A KEGG organism pathway
Organism: Congregicoccus parvus (Prokaryotes > Bacteria > Verrucomicrobiota > Congregicoccus)
The steps and any description are KEGG's general ones. This genome's genes are matched to them by orthology.
Only part of this genome's gene assignments is listed here. (part 4 of 4)

[Further reactions]
- Deoxyguanosine <=> Guanine. Deoxyguanosine + Orthophosphate <=> Guanine + 2-Deoxy-D-ribose 1-phosphate (R01969, EC 2.4.2.1). Catalysed by purine-nucleoside phosphorylase: xapA.
- Tetrahydrofolate <=> 10-Formyltetrahydrofolate. 10-Formyltetrahydrofolate + H2O <=> Formate + Tetrahydrofolate (R00944, EC 3.5.1.10). Catalysed by formyltetrahydrofolate deformylase: purU (ASA1KI_06660).
- Tetrahydrofolate <=> 10-Formyltetrahydrofolate. L-Methionyl-tRNA + 10-Formyltetrahydrofolate <=> Tetrahydrofolate + N-Formylmethionyl-tRNA (R03940, EC 2.1.2.9). Catalysed by methionyl-tRNA formyltransferase: fmt (ASA1KI_18410).
- Tetrahydrofolate <=> 5,10-Methenyltetrahydrofolate. 5'-Phosphoribosylglycinamide + 5,10-Methenyltetrahydrofolate + H2O <=> 5'-Phosphoribosyl-N-formylglycinamide + Tetrahydrofolate (R04326, EC 2.1.2.2). Catalysed by phosphoribosylglycinamide formyltransferase 1: purN.
- Adenosine <=> Adenine. Adenosine + Orthophosphate <=> Adenine + alpha-D-Ribose 1-phosphate (R01561, EC 2.4.2.1). Catalysed by purine-nucleoside phosphorylase: xapA; purine/pyrimidine-nucleoside phosphorylase: ASA1KI_12390.
- dATP <=> dADP. dATP + Pyruvate <=> dADP + Phosphoenolpyruvate (R01138, EC 2.7.1.40). Catalysed by pyruvate kinase: pyk.
- Deoxyadenosine <=> Adenine. Deoxyadenosine + Orthophosphate <=> Adenine + 2-Deoxy-D-ribose 1-phosphate (R02557, EC 2.4.2.1). Catalysed by purine-nucleoside phosphorylase: xapA.
- Hypoxanthine <=> Deoxyinosine. Deoxyinosine + Orthophosphate <=> Hypoxanthine + 2-Deoxy-D-ribose 1-phosphate (R02748, EC 2.4.2.1). Catalysed by purine-nucleoside phosphorylase: xapA.
- IMP <=> Hypoxanthine. IMP + Diphosphate <=> Hypoxanthine + 5-Phospho-alpha-D-ribose 1-diphosphate (R01132, EC 2.4.2.8). Catalysed by hypoxanthine phosphoribosyltransferase: hpt.
- Dimethylallyl diphosphate <=> tRNA containing 6-isopentenyladenosine. Dimethylallyl diphosphate + tRNA adenine <=> Diphosphate + tRNA containing 6-isopentenyladenosine (R01122, EC 2.5.1.75). Catalysed by tRNA dimethylallyltransferase: miaA (ASA1KI_44920).
- 3-Methyl-2-oxobutanoic acid <=> [Dihydrolipoyllysine-residue (2-methylpropanoyl)transferase] S-(2-methylpropanoyl)dihydrolipoyllysine. 3-Methyl-2-oxobutanoic acid + Enzyme N6-(lipoyl)lysine <=> [Dihydrolipoyllysine-residue (2-methylpropanoyl)transferase] S-(2-methylpropanoyl)dihydrolipoyllysine + CO2 (R01701, EC 1.2.4.4). Catalysed by 2-oxoisovalerate dehydrogenase E1 component: ASA1KI_46330.
- 2-Oxobutanoate <=> 2-(alpha-Hydroxypropyl)thiamine diphosphate. 2-Oxobutanoate + Thiamin diphosphate <=> 2-(alpha-Hydroxypropyl)thiamine diphosphate + CO2 (R10996, EC 1.2.4.4). Catalysed by 2-oxoisovalerate dehydrogenase E1 component: ASA1KI_46330.
- 2-(alpha-Hydroxypropyl)thiamine diphosphate <=> Enzyme N6-(S-propyldihydrolipoyl)lysine. 2-(alpha-Hydroxypropyl)thiamine diphosphate + Enzyme N6-(lipoyl)lysine <=> Enzyme N6-(S-propyldihydrolipoyl)lysine + Thiamin diphosphate (R10997, EC 1.2.4.4). Catalysed by 2-oxoisovalerate dehydrogenase E1 component: ASA1KI_46330.
- (S)-3-Methyl-2-oxopentanoic acid <=> [Dihydrolipoyllysine-residue (2-methylpropanoyl)transferase] S-(2-methylbutanoyl)dihydrolipoyllysine. (S)-3-Methyl-2-oxopentanoic acid + Enzyme N6-(lipoyl)lysine <=> [Dihydrolipoyllysine-residue (2-methylpropanoyl)transferase] S-(2-methylbutanoyl)dihydrolipoyllysine + CO2 (R04225, EC 1.2.4.4). Catalysed by 2-oxoisovalerate dehydrogenase E1 component: ASA1KI_46330.
- alpha-D-Glucose <=> D-Fructose (R00878, EC 5.3.1.5). Catalysed by xylose isomerase: xylA (ASA1KI_21760).
- D-Fructose <=> D-Fructose 1-phosphate. ATP + D-Fructose <=> ADP + D-Fructose 1-phosphate (R00866, EC 2.7.1.3). Catalysed by ketohexokinase: ASA1KI_12780, ASA1KI_38340.
- D-Fructose 1-phosphate <=> Glycerone phosphate. D-Fructose 1-phosphate <=> Glycerone phosphate + D-Glyceraldehyde (R02568, EC 4.1.2.13). Catalysed by fructose-bisphosphate aldolase, class II: fba.
- D-Fructose 1-phosphate <=> D-Fructose 1,6-bisphosphate. ATP + D-Fructose 1-phosphate <=> ADP + D-Fructose 1,6-bisphosphate (R13203, EC 2.7.1.56). Catalysed by 1-phosphofructokinase: ASA1KI_25270.
- CTP <=> CMP. CTP + H2O <=> CMP + Diphosphate (R00515, EC 3.6.1.-). Catalysed by nucleoside triphosphate pyrophosphatase: ASA1KI_33630.
- Cytidine <=> Cytosine. Cytidine + Orthophosphate <=> Cytosine + alpha-D-Ribose 1-phosphate (R02296, EC 2.4.2.2). Catalysed by purine/pyrimidine-nucleoside phosphorylase: ASA1KI_12390.
- CDP <=> CMP. ATP + CMP <=> ADP + CDP (R00512, EC 2.7.4.25). Catalysed by CMP/dCMP kinase: cmk (ASA1KI_34020).
- dUDP <=> dUMP. ATP + dUMP <=> ADP + dUDP (R02098, EC 2.7.4.9). Catalysed by dTMP kinase: tmk.
- L-Lysine <=> (3S)-3,6-Diaminohexanoate (R00461, EC 5.4.3.2). Catalysed by lysine 2,3-aminomutase: ASA1KI_39250.
- Glutaconyl-1-CoA <=> Crotonoyl-CoA. Glutaconyl-1-CoA <=> Crotonoyl-CoA + CO2 (R03028, EC 1.3.8.6, 7.2.4.5). Catalysed by carboxybiotin decarboxylase: ASA1KI_14590.
- Uroporphyrinogen I <=> Coproporphyrinogen I. Uroporphyrinogen I <=> Coproporphyrinogen I + 4 CO2 (R04972, EC 4.1.1.37). Catalysed by uroporphyrinogen decarboxylase: ASA1KI_15410.
- Heme <=> Heme O. Heme + H2O + trans,trans-Farnesyl diphosphate <=> Heme O + Diphosphate (R07411, EC 2.5.1.141). Catalysed by heme o synthase: cyoE_1 (ASA1KI_00460), cyoE_2 (ASA1KI_17310).
- Hydroxyproline <=> L-1-Pyrroline-3-hydroxy-5-carboxylate. Hydroxyproline + NAD+ <=> L-1-Pyrroline-3-hydroxy-5-carboxylate + NADH + H+ (R03291, EC 1.5.1.2). Catalysed by pyrroline-5-carboxylate reductase: proC.
- Hydroxyproline <=> L-1-Pyrroline-3-hydroxy-5-carboxylate. Hydroxyproline + NADP+ <=> L-1-Pyrroline-3-hydroxy-5-carboxylate + NADPH + H+ (R03293, EC 1.5.1.2). Catalysed by pyrroline-5-carboxylate reductase: proC.
- UMP <=> UTP. UTP + H2O <=> UMP + Diphosphate (R00662, EC 3.6.1.-). Catalysed by nucleoside triphosphate pyrophosphatase: ASA1KI_33630.
- UMP <=> Uracil. UMP + Diphosphate <=> Uracil + 5-Phospho-alpha-D-ribose 1-diphosphate (R00966, EC 2.4.2.9). Catalysed by uracil phosphoribosyltransferase: upp (ASA1KI_33140); pyrimidine operon attenuation protein / uracil phosphoribosyltransferase: pyrR (ASA1KI_33250).
- Thiamin diphosphate <=> Thiamin monophosphate. Thiamin diphosphate + H2O <=> Thiamin monophosphate + Orthophosphate (R00615, EC 3.6.1.-). Catalysed by ribosome biogenesis GTPase / thiamine phosphate phosphatase: rsgA_1, rsgA_2.
- 2,4,6/3,5-Pentahydroxycyclohexanone <=> 3D-3,5/4-Trihydroxycyclohexane-1,2-dione. 2,4,6/3,5-Pentahydroxycyclohexanone <=> 3D-3,5/4-Trihydroxycyclohexane-1,2-dione + H2O (R02782, EC 4.2.1.44). Catalysed by inosose dehydratase: iolE (ASA1KI_17780).
- 3D-3,5/4-Trihydroxycyclohexane-1,2-dione <=> 5-Deoxy-D-glucuronate. 3D-3,5/4-Trihydroxycyclohexane-1,2-dione + H2O <=> 5-Deoxy-D-glucuronate (R08603, EC 3.7.1.22). Catalysed by 3D-(3,5/4)-trihydroxycyclohexane-1,2-dione acylhydrolase (decyclizing): iolD (ASA1KI_17790).
- Triacylated phosphatidyl-myo-inositol monomannoside <=> Triacylated phosphatidyl-myo-inositol dimannoside. GDP-D-mannose + Triacylated phosphatidyl-myo-inositol monomannoside <=> GDP + Triacylated phosphatidyl-myo-inositol dimannoside (R12041, EC 2.4.1.346). Catalysed by phosphatidyl-myo-inositol dimannoside synthase: pimB (ASA1KI_20010).
- Phosphatidyl-myo-inositol monomannoside <=> Phosphatidyl-myo-inositol dimannoside. GDP-D-mannose + Phosphatidyl-myo-inositol monomannoside <=> GDP + Phosphatidyl-myo-inositol dimannoside (R12040, EC 2.4.1.346). Catalysed by phosphatidyl-myo-inositol dimannoside synthase: pimB.
- 2-Polyprenyl-6-methoxy-1,4-benzoquinone <=> 2-Polyprenyl-3-methyl-6-methoxy-1,4-benzoquinone. 2-Polyprenyl-6-methoxy-1,4-benzoquinone + S-Adenosyl-L-methionine <=> 2-Polyprenyl-3-methyl-6-methoxy-1,4-benzoquinone + S-Adenosyl-L-homocysteine (R08774). Catalysed by demethylmenaquinone methyltransferase / 2-methoxy-6-polyprenyl-1,4-benzoquinol methylase: ubiE.
- UDP-N-acetylmuramoyl-L-alanyl-gamma-D-glutamyl-meso-2,6-diaminopimelate <=> UDP-N-acetylmuramoyl-L-alanyl-D-glutamyl-6-carboxy-L-lysyl-D-alanyl-D-alanine. ATP + UDP-N-acetylmuramoyl-L-alanyl-gamma-D-glutamyl-meso-2,6-diaminopimelate + D-Alanyl-D-alanine <=> ADP + Orthophosphate + UDP-N-acetylmuramoyl-L-alanyl-D-glutamyl-6-carboxy-L-lysyl-D-alanyl-D-alanine (R04617, EC 6.3.2.10). Catalysed by UDP-N-acetylmuramoyl-tripeptide--D-alanyl-D-alanine ligase: murF (ASA1KI_44700).
- UDP-N-acetylmuramoyl-L-alanyl-D-glutamyl-6-carboxy-L-lysyl-D-alanyl-D-alanine <=> Undecaprenyl-diphospho-N-acetylmuramoyl-L-alanyl-D-glutamyl-meso-2,6-diaminopimeloyl-D-alanyl-D-alanine. UDP-N-acetylmuramoyl-L-alanyl-D-glutamyl-6-carboxy-L-lysyl-D-alanyl-D-alanine + di-trans,poly-cis-Undecaprenyl phosphate <=> UMP + Undecaprenyl-diphospho-N-acetylmuramoyl-L-alanyl-D-glutamyl-meso-2,6-diaminopimeloyl-D-alanyl-D-alanine (R05630, EC 2.7.8.13). Catalysed by phospho-N-acetylmuramoyl-pentapeptide-transferase: mraY (ASA1KI_44690).
- Undecaprenyl-diphospho-N-acetylmuramoyl-L-alanyl-D-glutamyl-meso-2,6-diaminopimeloyl-D-alanyl-D-alanine <=> Undecaprenyl-diphospho-N-acetylmuramoyl-(N-acetylglucosamine)-L-alanyl-D-glutamyl-meso-2,6-diaminopimeloyl-D-alanyl-D-alanine. Undecaprenyl-diphospho-N-acetylmuramoyl-L-alanyl-D-glutamyl-meso-2,6-diaminopimeloyl-D-alanyl-D-alanine + UDP-N-acetyl-alpha-D-glucosamine <=> Undecaprenyl-diphospho-N-acetylmuramoyl-(N-acetylglucosamine)-L-alanyl-D-glutamyl-meso-2,6-diaminopimeloyl-D-alanyl-D-alanine + UDP (R05032, EC 2.4.1.227). Catalysed by UDP-N-acetylglucosamine--N-acetylmuramyl-(pentapeptide) pyrophosphoryl-undecaprenol N-acetylglucosamine transferase: murG (ASA1KI_44640).
- Cellobiose <=> D-Glucose. Cellobiose + H2O <=> 2 D-Glucose (R00306, EC 3.2.1.21). Catalysed by beta-glucosidase: ASA1KI_37740; beta-glucosidase: ASA1KI_02470.
- Cellulose <=> Cellodextrin. Cellulose + H2O <=> Cellulose + Cellodextrin (R11307, EC 3.2.1.4). Catalysed by endoglucanase: ASA1KI_41390.
- Cellodextrin <=> Cellobiose. Cellodextrin + (n-2) H2O <=> (n-2) D-Glucose + Cellobiose (R02887, EC 3.2.1.21). Catalysed by beta-glucosidase: ASA1KI_37740; beta-glucosidase: ASA1KI_02470.
- Cellodextrin <=> Cellobiose (R11308, EC 3.2.1.4). Catalysed by endoglucanase: ASA1KI_41390.
- beta-D-Glucoside <=> D-Glucose. beta-D-Glucoside + H2O <=> D-Glucose + ROH (R03527, EC 3.2.1.21). Catalysed by beta-glucosidase: ASA1KI_37740; beta-glucosidase: ASA1KI_02470.
- D-Glucuronolactone <=> D-Glucarate. D-Glucuronolactone + NAD+ + 2 H2O <=> D-Glucarate + NADH + H+ (R02957, EC 1.2.1.3). Catalysed by aldehyde dehydrogenase (NAD+): ASA1KI_10740.
- L-Xylulose <=> L-Xylulose 1-phosphate. ATP + L-Xylulose <=> ADP + L-Xylulose 1-phosphate (R01902, EC 2.7.1.5). Catalysed by rhamnulokinase: rhaB (ASA1KI_38250).
- L-Arabinose <=> L-Ribulose (R01761, EC 5.3.1.4). Catalysed by L-arabinose isomerase: araA (ASA1KI_19240).
- Indole-3-acetaldehyde <=> Indole-3-acetate. Indole-3-acetaldehyde + NAD+ + H2O <=> Indole-3-acetate + NADH + H+ (R02678, EC 1.2.1.3). Catalysed by aldehyde dehydrogenase (NAD+): ASA1KI_10740.
- (Indol-3-yl)acetamide <=> Indole-3-acetate. (Indol-3-yl)acetamide + H2O <=> Indole-3-acetate + Ammonia (R03096, EC 3.5.1.4). Catalysed by amidase: ASA1KI_16200, ASA1KI_16250, ASA1KI_16280, ASA1KI_16290, ASA1KI_16480, ASA1KI_20430.
- 3-Hydroxyanthranilate <=> Cinnavalininate. 2 3-Hydroxyanthranilate + 4 Oxygen <=> Cinnavalininate + 2 Superoxide + 2 Hydrogen peroxide + 2 H+ (R02670, EC 1.11.1.21). Catalysed by catalase-peroxidase: katG.
- Nicotinate D-ribonucleoside <=> Nicotinate. Nicotinate D-ribonucleoside + Orthophosphate <=> Nicotinate + alpha-D-Ribose 1-phosphate + H+ (R02295, EC 2.4.2.1). Catalysed by purine-nucleoside phosphorylase: xapA.
- NAD+ <=> NADP+. NADPH + NAD+ <=> NADP+ + NADH (R00112, EC 1.6.1.1). Catalysed by NAD(P) transhydrogenase: sthA (ASA1KI_14120).
- NAD+ <=> Nicotinamide. NAD+ + Histone N6-acetyl-L-lysine + H2O <=> Nicotinamide + Histone-L-lysine + O-Acetyl-ADP-ribose + H+ (R10633, EC 2.3.1.286). Catalysed by NAD-dependent protein deacetylase/lipoamidase: cobB (ASA1KI_34800).
- NAD+ <=> Nicotinamide. NAD+ + Protein N6-acetyl-L-lysine + H2O <=> Nicotinamide + Protein lysine + O-Acetyl-ADP-ribose + H+ (R10634, EC 2.3.1.286). Catalysed by NAD-dependent protein deacetylase/lipoamidase: cobB.
- dGDP <=> dGTP. dGTP + Pyruvate <=> dGDP + Phosphoenolpyruvate (R01858, EC 2.7.1.40). Catalysed by pyruvate kinase: pyk.
- dGDP <=> dGMP. ATP + dGMP <=> ADP + dGDP (R02090, EC 2.7.4.8). Catalysed by guanylate kinase: gmk.
- dCDP <=> dCMP. ATP + dCMP <=> ADP + dCDP (R01665, EC 2.7.4.25). Catalysed by CMP/dCMP kinase: cmk.
- Links Enzyme N6-(lipoyl)lysine + 4-Methyl-2-oxopentanoate and [Dihydrolipoyllysine-residue (2-methylpropanoyl)transferase] S-(3-methylbutanoyl)dihydrolipoyllysine. 4-Methyl-2-oxopentanoate + Enzyme N6-(lipoyl)lysine <=> [Dihydrolipoyllysine-residue (2-methylpropanoyl)transferase] S-(3-methylbutanoyl)dihydrolipoyllysine + CO2 (R01702, EC 1.2.4.4). Catalysed by 2-oxoisovalerate dehydrogenase E1 component: ASA1KI_46330.
- L-Galactose <=> L-Galactono-1,5-lactone. L-Galactose + NADP+ <=> L-Galactono-1,5-lactone + NADPH + H+ (R12156, EC 1.1.1.-). Catalysed by L-galactose 1-dehydrogenase (NADP+): ASA1KI_15790.
- L-Alanine <=> Pyruvate. L-Alanine + NAD+ + H2O <=> Pyruvate + Ammonia + NADH + H+ (R00396, EC 1.4.1.1). Catalysed by alanine dehydrogenase: ald (ASA1KI_34490).
- L-Alanine <=> D-Alanine (R00401, EC 5.1.1.1). Catalysed by alanine racemase: alr (ASA1KI_27710).
- 4-Guanidinobutanamide <=> 4-Guanidinobutanoate. 4-Guanidinobutanamide + H2O <=> 4-Guanidinobutanoate + Ammonia (R03180, EC 3.5.1.4). Catalysed by amidase: ASA1KI_16200, ASA1KI_16250, ASA1KI_16280, ASA1KI_16290, ASA1KI_16480, ASA1KI_20430.
- Indole <=> L-Tryptophan. L-Serine + Indole <=> L-Tryptophan + H2O (R00674, EC 4.2.1.20). Catalysed by tryptophan synthase beta chain: ASA1KI_01560.
- Pyridoxal phosphate <=> Pyridoxamine phosphate. Pyridoxamine phosphate + H2O + Oxygen <=> Pyridoxal phosphate + Ammonia + Hydrogen peroxide (R00277, EC 1.4.3.5). Catalysed by pyridoxamine 5'-phosphate oxidase: pdxH.
- Pyridoxamine phosphate <=> Pyridoxamine. ATP + Pyridoxamine <=> ADP + Pyridoxamine phosphate (R02493, EC 2.7.1.35). Catalysed by pyridoxine kinase: ASA1KI_35780.
- D-Gluconic acid <=> 6-Phospho-D-gluconate. ATP + D-Gluconic acid <=> ADP + 6-Phospho-D-gluconate (R01737, EC 2.7.1.12). Catalysed by gluconokinase: ASA1KI_16820.
- 2-Dehydro-3-deoxy-D-gluconate <=> (4S)-4,6-Dihydroxy-2,5-dioxohexanoate. 2-Dehydro-3-deoxy-D-gluconate + NAD+ <=> (4S)-4,6-Dihydroxy-2,5-dioxohexanoate + NADH + H+ (R01542, EC 1.1.1.127). Catalysed by 2-dehydro-3-deoxy-D-gluconate 5-dehydrogenase: kduD (ASA1KI_15160).
- O-Phospho-L-serine <=> L-Cysteine. O-Phospho-L-serine + Hydrogen sulfide <=> L-Cysteine + Orthophosphate (R07274, EC 2.5.1.47). Catalysed by cysteine synthase: cysK.
- Thymine <=> Thymidine. Thymidine + Orthophosphate <=> Thymine + 2-Deoxy-D-ribose 1-phosphate (R01570, EC 2.4.2.2). Catalysed by purine/pyrimidine-nucleoside phosphorylase: ASA1KI_12390.
- dTTP <=> dTMP. dTTP + H2O <=> dTMP + Diphosphate (R11323, EC 3.6.1.-). Catalysed by nucleoside triphosphate pyrophosphatase: ASA1KI_33630.
- Urea-1-carboxylate <=> CO2. Urea-1-carboxylate + H2O <=> 2 CO2 + 2 Ammonia (R00005, EC 3.5.1.54). Catalysed by allophanate hydrolase: atzF (ASA1KI_00870).
- Urea <=> HCO3-. Urea + 2 H2O <=> HCO3- + 2 Ammonia (R13420, EC 3.5.1.5). Catalysed by urease subunit alpha: ureC (ASA1KI_00680).
- HCO3- <=> CO2. HCO3- + H+ <=> CO2 + H2O (R10092, EC 4.2.1.1). Catalysed by carbonic anhydrase: can (ASA1KI_34680).
- Maltose <=> D-Glucose. Amylose + n D-Glucose <=> n Maltose (R05196, EC 2.4.1.25). Catalysed by 4-alpha-glucanotransferase: malQ_1, malQ_2.
- Naringenin <=> Naringenin 7-O-beta-D-glucoside. Naringenin 7-O-beta-D-glucoside + H2O <=> Naringenin + beta-D-Glucose (R13081, EC 3.2.1.21). Catalysed by beta-glucosidase: ASA1KI_37740; beta-glucosidase: ASA1KI_02470.
- (S)-4-Hydroxymandelonitrile <=> Dhurrin. Dhurrin + H2O <=> (S)-4-Hydroxymandelonitrile + beta-D-Glucose (R10035, EC 3.2.1.21). Catalysed by beta-glucosidase: ASA1KI_37740; beta-glucosidase: ASA1KI_02470.
- 5-Oxoproline <=> L-Glutamate. ATP + 5-Oxoproline + 2 H2O <=> ADP + Orthophosphate + L-Glutamate (R00251, EC 3.5.2.9). Catalysed by 5-oxoprolinase (ATP-hydrolysing): ASA1KI_02040.
- Propanoate <=> Propanoyl-CoA. ATP + Propanoate + CoA <=> AMP + Diphosphate + Propanoyl-CoA (R00925, EC 6.2.1.1). Catalysed by acetyl-CoA synthetase: acs.
- D-Tagatose 6-phosphate <=> D-Tagatose 1,6-bisphosphate. D-Tagatose 6-phosphate + ATP <=> D-Tagatose 1,6-bisphosphate + ADP (R03236, EC 2.7.1.11). Catalysed by ATP-dependent phosphofructokinase / diphosphate-dependent phosphofructokinase: ASA1KI_40390.
- 4-Aminobutyraldehyde <=> 4-Aminobutanoate. 4-Aminobutyraldehyde + NADP+ + H2O <=> 4-Aminobutanoate + NADPH + H+ (R01986, EC 1.2.1.3). Catalysed by aldehyde dehydrogenase (NAD+): ASA1KI_10740.
- 4-Aminobutyraldehyde <=> 4-Aminobutanoate. 4-Aminobutyraldehyde + NAD+ + H2O <=> 4-Aminobutanoate + NADH + H+ (R02549, EC 1.2.1.3). Catalysed by aldehyde dehydrogenase (NAD+): ASA1KI_10740.
- D-Galactose <=> D-Tagatose (R13545, EC 5.3.1.4). Catalysed by L-arabinose isomerase: araA.
- Arabinan <=> L-Arabinose. Arabinan + H2O <=> Arabinan + L-Arabinose (R01762, EC 3.2.1.55). Catalysed by alpha-L-arabinofuranosidase: ASA1KI_23840.
- sn-Glycerol 3-phosphate <=> Glycerol. ATP + Glycerol <=> ADP + sn-Glycerol 3-phosphate (R00847, EC 2.7.1.30). Catalysed by glycerol kinase: glpK_1 (ASA1KI_01830), glpK_2 (ASA1KI_19130).
- sn-Glycerol 3-phosphate <=> 1-Acyl-sn-glycerol 3-phosphate. Acyl phosphate + sn-Glycerol 3-phosphate <=> 1-Acyl-sn-glycerol 3-phosphate + Orthophosphate (R12241, EC 2.3.1.275). Catalysed by acyl phosphate:glycerol-3-phosphate acyltransferase: plsY (ASA1KI_26940).
- 4-(4-Deoxy-alpha-D-gluc-4-enuronosyl)-D-galacturonate <=> 5-Dehydro-4-deoxy-D-glucuronate. 4-(4-Deoxy-alpha-D-gluc-4-enuronosyl)-D-galacturonate <=> 2 5-Dehydro-4-deoxy-D-glucuronate (R04382, EC 4.2.2.6). Catalysed by oligogalacturonide lyase: ASA1KI_10820.
- Digalacturonate <=> 4-Deoxy-L-threo-hex-4-enopyranuronate. Digalacturonate <=> 4-Deoxy-L-threo-hex-4-enopyranuronate + D-Galacturonate (R13198, EC 4.2.2.6). Catalysed by oligogalacturonide lyase: ASA1KI_10820.
- CDP-diacylglycerol <=> Phosphatidylglycerophosphate. CDP-diacylglycerol + sn-Glycerol 3-phosphate <=> CMP + Phosphatidylglycerophosphate (R01801, EC 2.7.8.5). Catalysed by CDP-diacylglycerol---glycerol-3-phosphate 3-phosphatidyltransferase: pgsA (ASA1KI_25110).
- Cardiolipin <=> Phosphatidylglycerol. 2 Phosphatidylglycerol <=> Cardiolipin + Glycerol (R07390, EC 2.7.8.-). Catalysed by cardiolipin synthase A/B: cls (ASA1KI_38430).
- D-Glucose 6-phosphate <=> D-Fructose 6-phosphate (R00771, EC 5.3.1.9). Catalysed by glucose-6-phosphate isomerase: ASA1KI_31100.
- Glutathione <=> Cys-Gly. Glutathione + H2O <=> Cys-Gly + L-Glutamate (R00494, EC 3.4.19.13). Catalysed by gamma-glutamyltranspeptidase / glutathione hydrolase: ggt_1 (ASA1KI_02760), ggt_2 (ASA1KI_13410), ggt_3 (ASA1KI_27980), ggt_4 (ASA1KI_29350).
- Glutathione <=> (5-L-Glutamyl)-L-amino acid. Glutathione + L-Amino acid <=> Cys-Gly + (5-L-Glutamyl)-L-amino acid (R01262, EC 2.3.2.2). Catalysed by gamma-glutamyltranspeptidase / glutathione hydrolase: ggt_1, ggt_2, ggt_3, ggt_4.
- R-S-Glutathione <=> R-S-Cysteinylglycine. R-S-Glutathione + H2O <=> R-S-Cysteinylglycine + L-Glutamate (R03916, EC 2.3.2.2). Catalysed by gamma-glutamyltranspeptidase / glutathione hydrolase: ggt_1, ggt_2, ggt_3, ggt_4.
- L-Asparagine <=> L-Aspartate. L-Asparagine + H2O <=> L-Aspartate + Ammonia (R00485, EC 3.5.1.1). Catalysed by L-asparaginase: ASA1KI_14780.
- ITP <=> IDP. ITP + H2O <=> IDP + Orthophosphate (R00719, EC 3.6.1.73). Catalysed by inosine/xanthosine triphosphatase: yjjX (ASA1KI_13870).
- ITP <=> IMP. ITP + H2O <=> IMP + Diphosphate (R00720, EC 3.6.1.66). Catalysed by XTP/dITP diphosphohydrolase: rdgB.
- ITP <=> IDP. ATP + IDP <=> ADP + ITP (R00722, EC 2.7.4.6). Catalysed by nucleoside-diphosphate kinase: ndk.
- 2-Oxosuccinamate <=> Oxaloacetate. 2-Oxosuccinamate + H2O <=> Oxaloacetate + Ammonia (R00348, EC 3.5.1.3). Catalysed by omega-amidase: ASA1KI_07930.
- 1,4-beta-D-Xylan <=> D-Xylose. D-Xylose + 1,4-beta-D-Xylan <=> 1,4-beta-D-Xylan + H2O (R01433, EC 3.2.1.37). Catalysed by xylan 1,4-beta-xylosidase: ASA1KI_44040.
- D-Xylonate <=> 2-Dehydro-3-deoxy-D-xylonate. D-Xylonate <=> 2-Dehydro-3-deoxy-D-xylonate + H2O (R02429, EC 4.2.1.82). Catalysed by xylonate dehydratase: yagF (ASA1KI_08910).
- D-Xylose <=> D-Xylulose (R01432, EC 5.3.1.5). Catalysed by xylose isomerase: xylA.
- Pyridoxal <=> Pyridoxamine. Pyridoxamine + H2O + Oxygen <=> Pyridoxal + Ammonia + Hydrogen peroxide (R01710, EC 1.4.3.5). Catalysed by pyridoxamine 5'-phosphate oxidase: pdxH.
- Pyridoxal <=> Pyridoxine. Pyridoxine + Oxygen <=> Pyridoxal + Hydrogen peroxide (R01711, EC 1.4.3.5). Catalysed by pyridoxamine 5'-phosphate oxidase: pdxH.
- (R)-S-Lactoylglutathione <=> (R)-Lactate. (R)-S-Lactoylglutathione + H2O <=> Glutathione + (R)-Lactate (R01736, EC 3.1.2.6). Catalysed by hydroxyacylglutathione hydrolase: ASA1KI_34410.
- O-Acetyl-L-homoserine <=> L-Homoserine. Acetyl-CoA + L-Homoserine <=> CoA + O-Acetyl-L-homoserine (R01776, EC 2.3.1.31). Catalysed by homoserine O-acetyltransferase/O-succinyltransferase: ASA1KI_08440.
- Imidazole-4-acetaldehyde <=> Imidazole-4-acetate. Imidazole-4-acetaldehyde + NAD+ + H2O <=> Imidazole-4-acetate + NADH + H+ (R04065, EC 1.2.1.3). Catalysed by aldehyde dehydrogenase (NAD+): ASA1KI_10740.
- (S)-Lactaldehyde <=> Methylglyoxal. (S)-Lactaldehyde + NADP+ <=> Methylglyoxal + NADPH + H+ (R02260, EC 1.1.1.283). Catalysed by methylglyoxal/glyoxal reductase: ASA1KI_37500.
- Nicotinamide-beta-riboside <=> Nicotinamide. Nicotinamide-beta-riboside + Orthophosphate <=> Nicotinamide + alpha-D-Ribose 1-phosphate (R02294, EC 2.4.2.1). Catalysed by purine-nucleoside phosphorylase: xapA.
- L-Rhamnose <=> L-Rhamnulose (R02437, EC 5.3.1.14). Catalysed by L-rhamnose isomerase: ASA1KI_38260.
- L-Rhamnulose <=> L-Rhamnulose 1-phosphate. ATP + L-Rhamnulose <=> ADP + L-Rhamnulose 1-phosphate (R03014, EC 2.7.1.5). Catalysed by rhamnulokinase: rhaB.
- Deoxyuridine <=> Uracil. Deoxyuridine + Orthophosphate <=> Uracil + 2-Deoxy-D-ribose 1-phosphate (R02484, EC 2.4.2.1). Catalysed by purine-nucleoside phosphorylase: xapA.
- beta-D-Fructose 6-phosphate <=> alpha-D-Glucose 6-phosphate. alpha-D-Glucose 6-phosphate <=> beta-D-Fructose 6-phosphate (R02740, EC 5.3.1.9). Catalysed by glucose-6-phosphate isomerase: ASA1KI_31100.
- 2-Deoxy-D-ribose 5-phosphate <=> D-Glyceraldehyde 3-phosphate. 2-Deoxy-D-ribose 5-phosphate <=> D-Glyceraldehyde 3-phosphate + Acetaldehyde (R01066, EC 4.1.2.4). Catalysed by deoxyribose-phosphate aldolase: deoC (ASA1KI_10750).
- 3-Oxoacyl-[acyl-carrier protein] <=> (3R)-3-Hydroxyacyl-[acyl-carrier protein]. (3R)-3-Hydroxyacyl-[acyl-carrier protein] + NADP+ <=> 3-Oxoacyl-[acyl-carrier protein] + NADPH + H+ (R02767, EC 1.1.1.100). Catalysed by 3-oxoacyl-[acyl-carrier protein] reductase: fabG_2.
- (3R)-3-Hydroxyacyl-[acyl-carrier protein] <=> trans-2,3-Dehydroacyl-[acyl-carrier protein]. (3R)-3-Hydroxyacyl-[acyl-carrier protein] <=> trans-2,3-Dehydroacyl-[acyl-carrier protein] + H2O (R10208, EC 4.2.1.59). Catalysed by 3-hydroxyacyl-[acyl-carrier-protein] dehydratase: fabZ; UDP-3-O-[3-hydroxymyristoyl] N-acetylglucosamine deacetylase / 3-hydroxyacyl-[acyl-carrier-protein] dehydratase: ASA1KI_44820.
- UDP-N-acetylmuramoyl-L-alanine <=> UDP-N-acetylmuramoyl-L-alanyl-D-glutamate. ATP + UDP-N-acetylmuramoyl-L-alanine + D-Glutamate <=> ADP + Orthophosphate + UDP-N-acetylmuramoyl-L-alanyl-D-glutamate (R02783, EC 6.3.2.9). Catalysed by UDP-N-acetylmuramoylalanine--D-glutamate ligase: murD (ASA1KI_44680).
- UDP-N-acetylmuramoyl-L-alanyl-gamma-D-glutamyl-L-lysine <=> UDPMurNAc(oyl-L-Ala-D-gamma-Glu-L-Lys-D-Ala-D-Ala). ATP + UDP-N-acetylmuramoyl-L-alanyl-gamma-D-glutamyl-L-lysine + D-Alanyl-D-alanine <=> ADP + Orthophosphate + UDPMurNAc(oyl-L-Ala-D-gamma-Glu-L-Lys-D-Ala-D-Ala) (R04573, EC 6.3.2.10). Catalysed by UDP-N-acetylmuramoyl-tripeptide--D-alanyl-D-alanine ligase: murF.
- UDPMurNAc(oyl-L-Ala-D-gamma-Glu-L-Lys-D-Ala-D-Ala) <=> MurAc(oyl-L-Ala-D-gamma-Glu-L-Lys-D-Ala-D-Ala)-diphospho-undecaprenol. UDPMurNAc(oyl-L-Ala-D-gamma-Glu-L-Lys-D-Ala-D-Ala) + di-trans,poly-cis-Undecaprenyl phosphate <=> UMP + MurAc(oyl-L-Ala-D-gamma-Glu-L-Lys-D-Ala-D-Ala)-diphospho-undecaprenol (R05629, EC 2.7.8.13). Catalysed by phospho-N-acetylmuramoyl-pentapeptide-transferase: mraY.
- MurAc(oyl-L-Ala-D-gamma-Glu-L-Lys-D-Ala-D-Ala)-diphospho-undecaprenol <=> Undecaprenyl-diphospho-N-acetylmuramoyl-(N-acetylglucosamine)-L-alanyl-gamma-D-glutamyl-L-lysyl-D-alanyl-D-alanine. MurAc(oyl-L-Ala-D-gamma-Glu-L-Lys-D-Ala-D-Ala)-diphospho-undecaprenol + UDP-N-acetyl-alpha-D-glucosamine <=> Undecaprenyl-diphospho-N-acetylmuramoyl-(N-acetylglucosamine)-L-alanyl-gamma-D-glutamyl-L-lysyl-D-alanyl-D-alanine + UDP (R05662, EC 2.4.1.227). Catalysed by UDP-N-acetylglucosamine--N-acetylmuramyl-(pentapeptide) pyrophosphoryl-undecaprenol N-acetylglucosamine transferase: murG.
- XTP <=> Xanthosine 5'-phosphate. XTP + H2O <=> Xanthosine 5'-phosphate + Diphosphate (R02720, EC 3.6.1.66). Catalysed by XTP/dITP diphosphohydrolase: rdgB.
- 4-Trimethylammoniobutanal <=> 4-Trimethylammoniobutanoate. 4-Trimethylammoniobutanal + NAD+ + H2O <=> 4-Trimethylammoniobutanoate + NADH + H+ (R03283, EC 1.2.1.3). Catalysed by aldehyde dehydrogenase (NAD+): ASA1KI_10740.
- 2',3'-Cyclic AMP <=> 3'-AMP. 2',3'-Cyclic AMP + H2O <=> 3'-AMP (R03537, EC 3.1.4.16). Catalysed by 2',3'-cyclic-nucleotide 2'-phosphodiesterase: ymdB (ASA1KI_25210).
- 2',3'-Cyclic UMP <=> 3'-UMP. 2',3'-Cyclic UMP + H2O <=> 3'-UMP (R03538, EC 3.1.4.16). Catalysed by 2',3'-cyclic-nucleotide 2'-phosphodiesterase: ymdB.
- Carbamate <=> Carbamoyl phosphate. ATP + Carbamate <=> ADP + Carbamoyl phosphate (R01395, EC 6.3.5.5). Catalysed by carbamoyl-phosphate synthase small subunit: carA.
- D-Allose 6-phosphate <=> D-Allulose 6-phosphate (R09030, EC 5.3.1.6). Catalysed by ribose 5-phosphate isomerase B: rpiB.
- Glutaminyl-tRNA <=> L-Glutamyl-tRNA(Gln). Glutaminyl-tRNA + L-Glutamate + Orthophosphate + ADP <=> L-Glutamyl-tRNA(Gln) + L-Glutamine + ATP + H2O (R03905, EC 6.3.5.7). Catalysed by aspartyl-tRNA(Asn)/glutamyl-tRNA(Gln) amidotransferase subunit B: gatB (ASA1KI_24300); aspartyl-tRNA(Asn)/glutamyl-tRNA(Gln) amidotransferase subunit C: gatC (ASA1KI_24270).
- 2',3'-Cyclic CMP <=> 3'-CMP. 2',3'-Cyclic CMP + H2O <=> 3'-CMP (R03929, EC 3.1.4.16). Catalysed by 2',3'-cyclic-nucleotide 2'-phosphodiesterase: ymdB.
- 5-Hydroxyindoleacetaldehyde <=> 5-Hydroxyindoleacetate. 5-Hydroxyindoleacetaldehyde + NAD+ + H2O <=> 5-Hydroxyindoleacetate + H+ + NADH (R04903, EC 1.2.1.3). Catalysed by aldehyde dehydrogenase (NAD+): ASA1KI_10740.
- L-Selenomethionine <=> Selenomethionyl-tRNA(Met). ATP + L-Selenomethionine + tRNA(Met) <=> AMP + Diphosphate + Selenomethionyl-tRNA(Met) (R04773, EC 6.1.1.10). Catalysed by methionyl-tRNA synthetase: metG (ASA1KI_30290).
- 2',3'-Cyclic GMP <=> Guanosine 3'-phosphate. 2',3'-Cyclic GMP + H2O <=> Guanosine 3'-phosphate (R05135, EC 3.1.4.16). Catalysed by 2',3'-cyclic-nucleotide 2'-phosphodiesterase: ymdB.
- trans-3-Chloroacrylic acid <=> trans-3-Chloroallyl aldehyde. trans-3-Chloroallyl aldehyde + H2O <=> trans-3-Chloroacrylic acid + 2 H+ (R05237, EC 1.2.1.3). Catalysed by aldehyde dehydrogenase (NAD+): ASA1KI_10740.
- cis-3-Chloroacrylic acid <=> cis-3-Chloroallyl aldehyde. cis-3-Chloroallyl aldehyde + H2O <=> cis-3-Chloroacrylic acid + 2 H+ (R05238, EC 1.2.1.3). Catalysed by aldehyde dehydrogenase (NAD+): ASA1KI_10740.
- Chloroacetic acid <=> Chloroacetaldehyde. Chloroacetaldehyde + NAD+ + H2O <=> Chloroacetic acid + NADH + H+ (R05286, EC 1.2.1.3). Catalysed by aldehyde dehydrogenase (NAD+): ASA1KI_10740.
- scyllo-Inositol <=> 2,4,6/3,5-Pentahydroxycyclohexanone. scyllo-Inositol + NAD+ <=> 2,4,6/3,5-Pentahydroxycyclohexanone + NADH + H+ (R09953, EC 1.1.1.370). Catalysed by scyllo-inositol 2-dehydrogenase (NAD+): iolX (ASA1KI_17810).
- Linamarin <=> Acetone cyanohydrin. Linamarin + H2O <=> Acetone cyanohydrin + beta-D-Glucose (R10040, EC 3.2.1.21). Catalysed by beta-glucosidase: ASA1KI_37740; beta-glucosidase: ASA1KI_02470.
- Acyl-[acyl-carrier protein] <=> Acyl phosphate. Acyl-[acyl-carrier protein] + Orthophosphate <=> Acyl phosphate + Acyl-carrier protein (R12240, EC 2.3.1.274). Catalysed by phosphate acyltransferase: plsX (ASA1KI_26160).
- Daidzin <=> Daidzein. Daidzin + H2O <=> Daidzein + beta-D-Glucose (R13051, EC 3.2.1.21). Catalysed by beta-glucosidase: ASA1KI_37740; beta-glucosidase: ASA1KI_02470.
- Acyl-[acyl-carrier protein] + Malonyl-[acyl-carrier protein] <=> 3-Oxoacyl-[acyl-carrier protein] + CO2 + Acyl-carrier protein (R02768, EC 2.3.1.179, 2.3.1.41). Catalysed by 3-oxoacyl-[acyl-carrier-protein] synthase I: fabB_1, fabB_2, ASA1KI_43350; 3-oxoacyl-[acyl-carrier-protein] synthase II: ASA1KI_28750, fabF_1, fabF_2.

[Other genes on the map]
- ASA1KI_35020: hypothetical protein [K00405]
- atpB (ASA1KI_07780): F-type H+-transporting ATPase subunit a [K02108]
- atpA (ASA1KI_07820): F-type H+/Na+-transporting ATPase subunit alpha [K02111; EC 7.1.2.2, 7.2.2.1]
- atpD (ASA1KI_07840): F-type H+/Na+-transporting ATPase subunit beta [K02112; EC 7.1.2.2, 7.2.2.1]
- atpG (ASA1KI_07830): F-type H+-transporting ATPase subunit gamma [K02115]
- ASA1KI_26440: quinol---cytochrome c reductase iron-sulfur subunit, bacillus type [K03886; EC 7.1.1.8]
- mrdA (ASA1KI_33810): penicillin-binding protein 2 [K05515; EC 3.4.16.4]
- ASA1KI_12360: hypothetical protein [K07260; EC 3.4.17.14]

Name of this pathway: Metabolic pathways - Congregicoccus parvus
KEGG pathway oba01100

[Modules complete in this genome]
- Lysine biosynthesis, DAP aminotransferase pathway, aspartate => lysine (M00527)
- Valine/isoleucine biosynthesis, pyruvate => valine / 2-oxobutanoate => isoleucine (M00019)
- Cysteine biosynthesis, serine => cysteine (M00021)
- Tryptophan biosynthesis, chorismate => tryptophan (M00023)
- Ornithine biosynthesis, glutamate => ornithine (M00028)
- De novo purine biosynthesis, PRPP + glutamine => IMP (M00048)
- Adenine ribonucleotide biosynthesis, IMP => ADP,ATP (M00049)
- Guanine ribonucleotide biosynthesis, IMP => GDP,GTP (M00050)
- CMP-KDO biosynthesis, ribulose-5P => CMP-KDO (M00063)
- NADH:quinone oxidoreductase, prokaryotes (M00144)
- Citrate cycle, first carbon oxidation, oxaloacetate => 2-oxoglutarate (M00010)
- Citrate cycle, second carbon oxidation, 2-oxoglutarate => oxaloacetate (M00011)
- Glycolysis, core module involving three-carbon compounds (M00002)
- PRPP biosynthesis, ribose-5P => PRPP (M00005)
- Glycolysis (Embden-Meyerhof pathway), glucose => pyruvate (M00001)
- Pantothenate biosynthesis, valine/L-aspartate => pantothenate (M00119)
- Pentose phosphate pathway, non-oxidative phase, fructose-6P => ribose-5P (M00007)
- Proline biosynthesis, glutamate => proline (M00015)
- Coenzyme A biosynthesis, pantothenate => CoA (M00120)
- Heme biosynthesis, plants and bacteria, glutamate => heme (M00121)
- Assimilatory sulfate reduction, sulfate => H2S (M00176)
- UDP-Glc biosynthesis, Glc => UDP-Glc (M00549)
- Glycine cleavage system (M00621)
- Trehalose biosynthesis, D-glucose-1P => trehalose (M00565)
- Isoleucine biosynthesis, threonine => 2-oxobutanoate => isoleucine (M00570)
- F-type ATPase, prokaryotes and chloroplasts (M00157)
- Phosphate acetyltransferase-acetate kinase pathway, acetyl-CoA => acetate (M00579)
- Leucine biosynthesis, 2-oxoisovalerate => 2-oxoisocaproate (M00432)
- Fatty acid biosynthesis, elongation (M00083)
- CAM (Crassulacean acid metabolism), dark (M00168)
- Pyruvate oxidation, pyruvate => acetyl-CoA (M00307)
- Phosphatidylethanolamine (PE) biosynthesis, PA => PS => PE (M00093)
- Glycogen degradation, glycogen => glucose-6P (M00855)
- Glycogen biosynthesis, glucose-1P => glycogen/starch (M00854)
- Lipoic acid biosynthesis, plants and bacteria, octanoyl-ACP => dihydrolipoyl-E2/H (M00881)
- Pyrimidine deoxyribonucleotide biosynthesis, UDP => dTTP (M00938)
- UDP-GlcNAc biosynthesis, prokaryotes, Fru-6P => UDP-GlcNAc (M00909)
- Thiamine salvage pathway, HMP/HET => TMP (M00899)
- PreQ1 biosynthesis, GTP => 7-Aminomethyl-7-deazaguanine (M00988)
- UDP-GlcA/GalA biosynthesis, UDP-Glc => UDP-GlcA => UDP-GalA (M00999)
- UDP-Galf biosynthesis, UDP-Glc => UDP-Galf (M01004)
